Pathway: Peptidoglycan biosynthesis - Limnohabitans sp. TEGF004
KEGG pathway limt00550
Organism: Limnohabitans sp. TEGF004 (Prokaryotes > Bacteria > Betaproteobacteria > Limnohabitans)
Derived from the reference map by orthology, which does not show that the pathway is active here.
Only part of this genome's gene assignments is listed here.
Class: Metabolism > Glycan biosynthesis and metabolism

Peptidoglycan is a macromolecule made of long aminosugar strands cross-linked by short peptides. It forms the cell wall in bacteria surrounding the cytoplasmic membrane. The glycan strands are typically comprised of repeating N-acetylglucosamine (GlcNAc) and N-acetylmuramic acid (MurNAc) disaccharides. Each MurNAc is linked to a peptide of three to five amino acid residues. Disaccharide subunits are first assembled on the cytoplasmic side of the bacterial membrane on a polyisoprenoid anchor (lipid I and II). Polymerization of disaccharide subunits by transglycosylases and cross-linking of glycan strands by transpeptidases occur on the other side of the membrane. Bacterial cell wall biosynthesis inhibitors form a major class of antibiotics.

Reactions:
- UDP-N-acetyl-alpha-D-glucosamine => UDP-N-acetyl-3-(1-carboxyvinyl)-D-glucosamine. Phosphoenolpyruvate + UDP-N-acetyl-alpha-D-glucosamine <=> UDP-N-acetyl-3-(1-carboxyvinyl)-D-glucosamine + Orthophosphate (R00660, EC 2.5.1.7). Catalysed by UDP-N-acetylglucosamine 1-carboxyvinyltransferase: murA (LTEGF4_22370).
- UDP-N-acetyl-3-(1-carboxyvinyl)-D-glucosamine => UDP-N-acetylmuramate. UDP-N-acetylmuramate + NAD+ <=> UDP-N-acetyl-3-(1-carboxyvinyl)-D-glucosamine + NADH + H+ (R03191, EC 1.3.1.98). Catalysed by UDP-N-acetylmuramate dehydrogenase: murB (LTEGF4_06250).
- UDP-N-acetylmuramoyl-L-alanyl-gamma-D-glutamyl-L-lysine + D-Alanyl-D-alanine => UDPMurNAc(oyl-L-Ala-D-gamma-Glu-L-Lys-D-Ala-D-Ala). ATP + UDP-N-acetylmuramoyl-L-alanyl-gamma-D-glutamyl-L-lysine + D-Alanyl-D-alanine <=> ADP + Orthophosphate + UDPMurNAc(oyl-L-Ala-D-gamma-Glu-L-Lys-D-Ala-D-Ala) (R04573, EC 6.3.2.10). Catalysed by UDP-N-acetylmuramoyl-tripeptide--D-alanyl-D-alanine ligase: murF (LTEGF4_03710).
- UDPMurNAc(oyl-L-Ala-D-gamma-Glu-L-Lys-D-Ala-D-Ala) + di-trans,poly-cis-Undecaprenyl phosphate => MurAc(oyl-L-Ala-D-gamma-Glu-L-Lys-D-Ala-D-Ala)-diphospho-undecaprenol. UDPMurNAc(oyl-L-Ala-D-gamma-Glu-L-Lys-D-Ala-D-Ala) + di-trans,poly-cis-Undecaprenyl phosphate <=> UMP + MurAc(oyl-L-Ala-D-gamma-Glu-L-Lys-D-Ala-D-Ala)-diphospho-undecaprenol (R05629, EC 2.7.8.13). Catalysed by phospho-N-acetylmuramoyl-pentapeptide-transferase: mraY (LTEGF4_03720).
- MurAc(oyl-L-Ala-D-gamma-Glu-L-Lys-D-Ala-D-Ala)-diphospho-undecaprenol => Undecaprenyl-diphospho-N-acetylmuramoyl-(N-acetylglucosamine)-L-alanyl-gamma-D-glutamyl-L-lysyl-D-alanyl-D-alanine. MurAc(oyl-L-Ala-D-gamma-Glu-L-Lys-D-Ala-D-Ala)-diphospho-undecaprenol + UDP-N-acetyl-alpha-D-glucosamine <=> Undecaprenyl-diphospho-N-acetylmuramoyl-(N-acetylglucosamine)-L-alanyl-gamma-D-glutamyl-L-lysyl-D-alanyl-D-alanine + UDP (R05662, EC 2.4.1.227). Catalysed by UDP-N-acetylglucosamine--N-acetylmuramyl-(pentapeptide) pyrophosphoryl-undecaprenol N-acetylglucosamine transferase: murG (LTEGF4_03750).
- UDP-N-acetylmuramoyl-L-alanyl-D-glutamate => UDP-N-acetylmuramoyl-L-alanyl-gamma-D-glutamyl-meso-2,6-diaminopimelate. ATP + UDP-N-acetylmuramoyl-L-alanyl-D-glutamate + meso-2,6-Diaminoheptanedioate <=> ADP + Orthophosphate + UDP-N-acetylmuramoyl-L-alanyl-gamma-D-glutamyl-meso-2,6-diaminopimelate (R02788, EC 6.3.2.13). Catalysed by UDP-N-acetylmuramoyl-L-alanyl-D-glutamate--2,6-diaminopimelate ligase: murE (LTEGF4_03700).
- UDP-N-acetylmuramoyl-L-alanyl-gamma-D-glutamyl-meso-2,6-diaminopimelate + D-Alanyl-D-alanine => UDP-N-acetylmuramoyl-L-alanyl-D-glutamyl-6-carboxy-L-lysyl-D-alanyl-D-alanine. ATP + UDP-N-acetylmuramoyl-L-alanyl-gamma-D-glutamyl-meso-2,6-diaminopimelate + D-Alanyl-D-alanine <=> ADP + Orthophosphate + UDP-N-acetylmuramoyl-L-alanyl-D-glutamyl-6-carboxy-L-lysyl-D-alanyl-D-alanine (R04617, EC 6.3.2.10). Catalysed by UDP-N-acetylmuramoyl-tripeptide--D-alanyl-D-alanine ligase: murF.
- UDP-N-acetylmuramoyl-L-alanyl-D-glutamyl-6-carboxy-L-lysyl-D-alanyl-D-alanine + di-trans,poly-cis-Undecaprenyl phosphate => Undecaprenyl-diphospho-N-acetylmuramoyl-L-alanyl-D-glutamyl-meso-2,6-diaminopimeloyl-D-alanyl-D-alanine. UDP-N-acetylmuramoyl-L-alanyl-D-glutamyl-6-carboxy-L-lysyl-D-alanyl-D-alanine + di-trans,poly-cis-Undecaprenyl phosphate <=> UMP + Undecaprenyl-diphospho-N-acetylmuramoyl-L-alanyl-D-glutamyl-meso-2,6-diaminopimeloyl-D-alanyl-D-alanine (R05630, EC 2.7.8.13). Catalysed by phospho-N-acetylmuramoyl-pentapeptide-transferase: mraY.
- Undecaprenyl-diphospho-N-acetylmuramoyl-L-alanyl-D-glutamyl-meso-2,6-diaminopimeloyl-D-alanyl-D-alanine => Undecaprenyl-diphospho-N-acetylmuramoyl-(N-acetylglucosamine)-L-alanyl-D-glutamyl-meso-2,6-diaminopimeloyl-D-alanyl-D-alanine. Undecaprenyl-diphospho-N-acetylmuramoyl-L-alanyl-D-glutamyl-meso-2,6-diaminopimeloyl-D-alanyl-D-alanine + UDP-N-acetyl-alpha-D-glucosamine <=> Undecaprenyl-diphospho-N-acetylmuramoyl-(N-acetylglucosamine)-L-alanyl-D-glutamyl-meso-2,6-diaminopimeloyl-D-alanyl-D-alanine + UDP (R05032, EC 2.4.1.227). Catalysed by UDP-N-acetylglucosamine--N-acetylmuramyl-(pentapeptide) pyrophosphoryl-undecaprenol N-acetylglucosamine transferase: murG.
- UDP-N-acetyl-3-(1-carboxyvinyl)-D-glucosamine => UDP-N-acetylmuramate. UDP-N-acetylmuramate + NADP+ <=> UDP-N-acetyl-3-(1-carboxyvinyl)-D-glucosamine + NADPH + H+ (R03192, EC 1.3.1.98). Catalysed by UDP-N-acetylmuramate dehydrogenase: murB.
- D-Alanine <=> D-Alanyl-D-alanine. ATP + 2 D-Alanine <=> ADP + Orthophosphate + D-Alanyl-D-alanine (R01150, EC 6.3.2.4). Catalysed by D-alanine-D-alanine ligase: ddl (LTEGF4_03770).
- trans,trans-Farnesyl diphosphate => di-trans,poly-cis-Undecaprenyl diphosphate. trans,trans-Farnesyl diphosphate + 8 Isopentenyl diphosphate <=> di-trans,poly-cis-Undecaprenyl diphosphate + 8 Diphosphate (R06447, EC 2.5.1.31). Catalysed by undecaprenyl diphosphate synthase: uppS (LTEGF4_02490).
- di-trans,poly-cis-Undecaprenyl diphosphate => di-trans,poly-cis-Undecaprenyl phosphate. di-trans,poly-cis-Undecaprenyl diphosphate + H2O <=> di-trans,poly-cis-Undecaprenyl phosphate + Orthophosphate (R05627, EC 3.6.1.27). Catalysed by undecaprenyl-diphosphatase: uppP2 (LTEGF4_06950).

Other genes on the map:
- ftsI (LTEGF4_03690): cell division protein FtsI (penicillin-binding protein 3) [K03587; EC 3.4.16.4]
- ftsW (LTEGF4_03740): peptidoglycan glycosyltransferase [K03588; EC 2.4.99.28]
- mtgA (LTEGF4_03840): peptidoglycan glycosyltransferase [K03814; EC 2.4.99.28]
- mrdA (LTEGF4_01130): penicillin-binding protein 2 [K05515; EC 3.4.16.4]
- mrdB (LTEGF4_03880): peptidoglycan glycosyltransferase [K05837; EC 2.4.99.28]
